One subsystem of blankName (JBiaggi/GECKO), a genome-scale metabolic model of Yarrowia lipolytica CLIB122: 6 reactions and 3 genes.

- L-alanine + pimeloyl-CoA + 0.834667 prot_standard => 4 H+_p+1 + 8-amino-7-oxononanoate + CoA + CO2 in the cytoplasm. 8-amino-7-oxononanoate synthase, no gene assigned.
- 2 H+_p+1 + biotin + 20.969 prot_Q6C903 => dethiobiotin + polysulphur in the cytoplasm. biotin synthase (reversible), encoded by YALI0D15400g.
- dethiobiotin + polysulphur + 0.846603 prot_Q6C903 => 2 H+_p+1 + biotin in the cytoplasm. biotin synthase, encoded by YALI0D15400g.
- H+_p+1 + ATP + biotin + 4.15438e-05 prot_Q6C416 => diphosphate + biotinyl-5'-AMP in the cytoplasm. biotin-[acetyl-CoA-carboxylase] ligase, encoded by YALI0E30591g.
- 3 H+_p+1 + ADP + dethiobiotin + phosphate => ATP + 7,8-diaminononanoate + CO2 in the cytoplasm. dethiobiotin synthase (reversible), encoded by YALIUNK1.
- ATP + 7,8-diaminononanoate + CO2 => 3 H+_p+1 + ADP + dethiobiotin + phosphate in the cytoplasm. dethiobiotin synthase, encoded by YALIUNK1.

Genes: YALI0D15400g, YALI0E30591g, YALIUNK1

Subsystem: Biotin metabolism